Cardiolipin Biosynthesis CL(i-12:0/13:0/14:0/a-15:0) (SMP0669384)

Organism: Rattus norvegicus
Category: Metabolite Pathway / Metabolic
Propagated by homology from SMP0227885

Description
Cardiolipin (CL) is an important component of the inner mitochondrial membrane where it constitutes about 20% of the total lipid composition. It is essential for the optimal function of numerous enzymes that are involved in mitochondrial energy metabolism (Wikipedia). Cardiolipin biosynthesis occurs mainly in the mitochondria, but there also exists an alternative synthesis route for CDP-diacylglycerol that takes place in the endoplasmic reticulum. This second route may supplement this pathway. All membrane-localized enzymes are coloured dark green in the image. First, dihydroxyacetone phosphate (or glycerone phosphate) from glycolysis is used by the cytosolic enzyme glycerol-3-phosphate dehydrogenase [NAD(+)] to synthesize sn-glycerol 3-phosphate. Second, the mitochondrial outer membrane enzyme glycerol-3-phosphate acyltransferase esterifies an acyl-group to the sn-1 position of sn-glycerol 3-phosphate to form 1-acyl-sn-glycerol 3-phosphate (lysophosphatidic acid or LPA). Third, the enzyme 1-acyl-sn-glycerol-3-phosphate acyltransferase converts LPA into phosphatidic acid (PA or 1,2-diacyl-sn-glycerol 3-phosphate) by esterifying an acyl-group to the sn-2 position of the glycerol backbone. PA is then transferred to the inner mitochondrial membrane to continue cardiolipin synthesis. Fourth, magnesium-dependent phosphatidate cytidylyltransferase catalyzes the conversion of PA into CDP-diacylglycerol. Fifth, CDP-diacylglycerol--glycerol-3-phosphate 3-phosphatidyltransferase synthesizes phosphatidylglycerophosphate (PGP). Sixth, phosphatidylglycerophosphatase and protein-tyrosine phosphatase dephosphorylates PGP to form phosphatidylglycerol (PG). Last, cardiolipin synthase catalyzes the synthesis of cardiolipin by transferring a phosphatidyl group from a second CDP-diacylglycerol to PG. It requires a divalent metal cation cofactor.

References
PMID 15057822, PMID 22673903, PMID 15489334, PMID 15632090